seleno-amino acid detoxification and volatilization I in an organism or community that the file does not name
Subsystem of filtered-Reactions.tbl (DriesClose/Validation-PaRMMoSaHN), a genome-scale metabolic model of an organism or community that the file does not name. It holds 4 reactions and 5 genes.

- H2O + L-Methionine -> NH3 + MTTL + 2-Oxobutyrate in the cytosol. L-methionine methanethiol-lyase (deaminating;2-oxobutanoate-forming) (EC 4.4.1.11), encoded by EGBHEG_14115 or EGBHEG_16955 or EGBHEG_23870 or EGBHEG_23875 or EGBHEG_25975. KEGG R00654; MetaNetX MNXR101474.
- H2O + Selenomethionine <-> NH3 + 2-Oxobutyrate + Methaneselenol in the cytosol. Selenomethionine methanethiol-lyase (deaminating) (EC 4.4.1.11), encoded by EGBHEG_14115 or EGBHEG_16955 or EGBHEG_23870 or EGBHEG_23875 or EGBHEG_25975. KEGG R04770; MetaNetX MNXR109104.
- L-Methionine <-> MTTL + 2-Aminobut-2-enoate in the cytosol. L-methionine methanethiol-lyase (EC 4.4.1.11), encoded by EGBHEG_14115 or EGBHEG_16955 or EGBHEG_23870 or EGBHEG_23875 or EGBHEG_25975. KEGG R08635; MetaNetX MNXR112155.
- H2O + 2-Aminobut-2-enoate -> NH3 + 2-Oxobutyrate in the cytosol. 2-Aminobut-2-enoate aminohydrolase (spontaneous) (EC 4.4.1.2), encoded by EGBHEG_14115 or EGBHEG_16955 or EGBHEG_23870 or EGBHEG_23875 or EGBHEG_25975. KEGG R08637; MetaNetX MNXR112157.

Genes: EGBHEG_14115, EGBHEG_16955, EGBHEG_23870, EGBHEG_23875, EGBHEG_25975